Pathway: Microbial metabolism in diverse environments - Schaalia sp. 19OD2882
KEGG pathway sacq01120
Organism: Schaalia sp. 19OD2882
The steps and any description are KEGG's general ones. This genome's genes are matched to them by orthology.
Only part of this genome's gene assignments is listed here.
Class: Pathway map

Reactions:
- Pyruvate <=> Phosphoenolpyruvate. ATP + Pyruvate <=> ADP + Phosphoenolpyruvate (R00200, EC 2.7.1.40). Catalysed by pyruvate kinase: pyk (I6B53_05410).
- 2,3,4,5-Tetrahydrodipicolinate <=> N-Succinyl-2-L-amino-6-oxoheptanedioate. Succinyl-CoA + 2,3,4,5-Tetrahydrodipicolinate + H2O <=> CoA + N-Succinyl-2-L-amino-6-oxoheptanedioate (R04365, EC 2.3.1.117). Catalysed by 2,3,4,5-tetrahydropyridine-2,6-dicarboxylate N-succinyltransferase: dapD (I6B53_03900).
